Nitrogen metabolism in Thermosipho melanesiensis (strain BI429 / DSM 12029)
Subsystem of Path2Models BMID000000141767, a genome-scale metabolic model of Thermosipho melanesiensis (strain BI429 / DSM 12029). It holds 10 reactions and 15 genes.
The model assigns no subsystems; reactions are grouped by the KEGG pathway of their KEGG reaction, so a group may be only a fragment of its pathway. Arrows are two-way because the pipeline did not curate directions.

- H(+) + L-glutamine zwitterion + ADP + phosphate <=> NH4(+) + ATP + L-glutamate in the intracellular. L-Glutamate:ammonia ligase (ADP-forming) (EC 6.3.1.2), encoded by Tmel_0990 or Tmel_1635 or MetaCyc_GHM1_1697_MONOMER or MetaCyc_GHM1_1043_MONOMER.
- H(+) + 2-oxoglutarate + L-glutamine zwitterion + NADPH <=> NADP(+) + 2 L-glutamate in the intracellular. L-Glutamate:NADP+ oxidoreductase (transaminating) (EC 1.4.1.13), encoded by Tmel_1138 or Tmel_1222 or Tmel_0305 or Tmel_0376 or Tmel_0603 or Tmel_1242 or Tmel_0508 or MetaCyc_GHM1_1191_MONOMER.
- H(+) + NADH(2-) + 2-oxoglutarate + L-glutamine zwitterion <=> NAD(+) + 2 L-glutamate in the intracellular. L-glutamate:NAD+ oxidoreductase (transaminating) (EC 1.4.1.14), encoded by Tmel_1138 or Tmel_1222 or Tmel_0305 or Tmel_0376 or Tmel_0603 or Tmel_1242 or Tmel_0508 or MetaCyc_GHM1_1191_MONOMER.
- H2O + NAD(+) + L-glutamate <=> H(+) + NADH(2-) + NH4(+) + 2-oxoglutarate in the intracellular. L-glutamate:NAD+ oxidoreductase (deaminating) (EC 1.4.1.2, 1.4.1.3, 1.4.1.4), encoded by Tmel_0305 or Tmel_0603 or Tmel_0376 or Tmel_1138 or Tmel_1222 or Tmel_1242.
- H2O + NADP(+) + L-glutamate <=> H(+) + NH4(+) + 2-oxoglutarate + NADPH in the intracellular. L-Glutamate:NADP+ oxidoreductase (deaminating) (EC 1.4.1.13, 1.4.1.2, 1.4.1.3, 1.4.1.4), encoded by Tmel_0305 or Tmel_0603 or Tmel_0376 or Tmel_1138 or Tmel_1222 or Tmel_1242 or MetaCyc_GHM1_1191_MONOMER.
- 2 H(+) + 2 reduced ferredoxin + 2-oxoglutarate + L-glutamine zwitterion <=> 2 oxidized ferredoxin + 2 L-glutamate in the intracellular. L-glutamate:ferredoxin oxidoreductase (transaminating) (EC 1.4.7.1), encoded by MetaCyc_GHM1_1191_MONOMER.
- 3 H(+) + carbamoyl phosphate(2-) + 2 ADP + phosphate <=> CO(2) + NH4(+) + H2O + 2 ATP in the intracellular. Carbon-dioxide:ammonia ligase (ADP-forming,carbamate-phosphorylating) (EC 6.3.4.16), encoded by Tmel_1927.
- 2 H2O + a nitrile <=> NH4(+) + fatty acid anion in the intracellular. Nitrile aminohydrolase (EC 3.5.5.1, 3.5.5.2, 3.5.5.5, 3.5.5.7), encoded by MetaCyc_GHM1_1103_MONOMER.
- 2 H(+) + NADH(2-) + hydroxylamine <=> NH4(+) + H2O + NAD(+) in the intracellular. ammonia:NAD+ oxidoreductase (EC 1.7.1.10, 1.7.99.1), encoded by MetaCyc_GHM1_800_MONOMER.
- ATP + carbamate <=> carbamoyl phosphate(2-) + ADP in the intracellular. ATP:carbamate phosphotransferase (EC 2.7.2.2, 6.3.4.16), encoded by Tmel_1927.